One subsystem of AGORA2 Helicobacter pylori Hp H 24b, a genome-scale metabolic model of Helicobacter pylori Hp H 24b, version 2.01: 25 reactions and 20 genes.
Reactions are grouped by the subsystem they have in other AGORA2 strains.

- chorismate + L-glutamine -> 4-amino-4-deoxychorismate + L-glutamate in the cytoplasm. 4-amino-4-deoxychorismate synthase (EC 2.6.1.85), encoded by 992094.3.1405_21.peg or 992094.3.382_22.peg.
- 4-amino-4-deoxychorismate -> 4-Aminobenzoate + H+ + Pyruvate in the cytoplasm. 4-aminobenzoate synthase (EC 4.1.3.38), encoded by 992094.3.382_22.peg.
- 2-Amino-4-hydroxy-6-hydroxymethyl-7,8-dihydropteridine + 4-Aminobenzoate -> Dihydropteroate + H2O in the cytoplasm. dihydropteroate synthase (EC 2.5.1.15), encoded by WP_000636105.1 or AYS76_RS06465 or WP_000570863.1.
- ATP + Dihydropteroate + L-glutamate -> ADP + 7,8-Dihydrofolate + H+ + phosphate in the cytoplasm. dihydrofolate synthase (EC 6.3.2.12), encoded by 992094.3.35_11_19.peg.
- 7,8-Dihydrofolate + NADP+ <-> Folate + NADPH in the cytoplasm. dihydrofolate reductase (EC 1.5.1.3), encoded by AYS76_RS06465.
- 7,8-Dihydrofolate + H+ + NADPH <-> NADP+ + 5,6,7,8-Tetrahydrofolate in the cytoplasm. Dihydrofolate Reductase (EC 1.5.1.3), encoded by 992094.3.1349_13.peg.
- 5-formyltetrahydrofolate(2-) + L-glutamate <-> H+ + N-Formyl-L-glutamate + 5,6,7,8-Tetrahydrofolate in the cytoplasm. 5-Formyltetrahydrofolate:L-glutamate N-formiminotransferase, encoded by AYS76_RS07870 or WP_001223536.1.
- ATP + L-glutamate + 5,6,7,8-Tetrahydrofolate -> ADP + H+ + phosphate + Tetrahydrofolyl-[Glu](2) in the cytoplasm. TetrahydrofolateL-glutamate gamma-ligase (ADP-forming) (EC 6.3.2.17), encoded by 992094.3.35_11_19.peg.
- 5-Formiminotetrahydrofolate + L-glutamate <-> N-Formimidoyl-L-glutamate + H+ + 5,6,7,8-Tetrahydrofolate in the cytoplasm. Glutamate formiminotransferase (EC 2.1.2.5) @ Glutamate formyltransferase, encoded by AYS76_RS07870 or WP_001223536.1.
- 2-Amino-4-hydroxy-6-hydroxymethyl-7,8-dihydropteridine diphosphate + 4-Aminobenzoate -> Dihydropteroate + Diphosphate in the cytoplasm. dihydropteroate synthase (EC 2.5.1.15), encoded by 992094.3.1349_13.peg.
- 10-Formyltetrahydrofolate + ATP + 4 L-glutamate -> 10-formyltetrahydrofolate-[Glu](5) + ADP + 3 H2O + H+ + phosphate in the cytoplasm. Folylpolyglutamate Synthetase (10Fthf) (EC 6.3.2.17), encoded by AYS76_RS00170 and AYS76_RS00170.
- meso-2,6-Diaminoheptanedioate + H2O + NADP+ <-> H+ + L-2-Amino-6-oxopimelate + NADPH + Ammonium in the cytoplasm. Meso-diaminopimelate D-dehydrogenase (EC 1.4.1.16), encoded by 992094.3.378.peg.
- 7,8-dihydroneopterin 3-triphosphate(4-) + H2O -> Dihydroneopterin monophosphate + H+ + Diphosphate in the cytoplasm. Dihydroneopterin triphosphate pyrophosphatase (EC 3.6.1.-), no gene assigned.
- Dihydroneopterin monophosphate + H2O -> Dihydroneopterin + phosphate in the cytoplasm. Dihydroneopterin monophosphate dephosphorylase (EC 3.6.1.-), no gene assigned.
- Dihydroneopterin -> 2-Amino-4-hydroxy-6-hydroxymethyl-7,8-dihydropteridine + glycolaldehyde in the cytoplasm. dihydroneopterin aldolase (EC 4.1.2.25), encoded by 992094.3.1563_7.peg or 992094.3.991_7.peg.
- 2-Amino-4-hydroxy-6-hydroxymethyl-7,8-dihydropteridine + ATP -> 2-Amino-4-hydroxy-6-hydroxymethyl-7,8-dihydropteridine diphosphate + AMP + H+ in the cytoplasm. 2-amino-4-hydroxy-6-hydroxymethyldihydropteridine diphosphokinase (EC 2.7.6.3), encoded by 992094.3.498.peg.
- 5-formyltetrahydrofolate(2-) + ATP -> ADP + 5,10-Methenyltetrahydrofolate + phosphate in the cytoplasm. 5-Formethyltetrahydrofolate Cyclo-Ligase (EC 6.3.3.2), encoded by AYS76_RS04530 or WP_000816529.1.
- H2O + 5,10-Methenyltetrahydrofolate <-> 10-Formyltetrahydrofolate + H+ in the cytoplasm. Methenyltetrahydrofolate Cyclohydrolase (EC 3.5.4.9), encoded by AYS76_RS03605 and AYS76_RS03605.
- 10-Formyltetrahydrofolate + H2O -> Formate + H+ + 5,6,7,8-Tetrahydrofolate in the cytoplasm. formyltetrahydrofolate deformylase (EC 3.5.1.10), encoded by AYS76_RS05965 or WP_000889114.1.
- 5,10-Methylenetetrahydrofolate + NADP+ <-> 5,10-Methenyltetrahydrofolate + NADPH in the cytoplasm. Methylenetetrahydrofolate Dehydrogenase (NADP) (EC 1.5.1.5), encoded by AYS76_RS03605 and AYS76_RS03605.
- GTP + H2O -> Formamidopyrimidine nucleoside triphosphate in the cytoplasm. GTP 7, 8-8, 9-Dihydrolase (EC 3.5.4.16), encoded by AYS76_RS05355.
- Formamidopyrimidine nucleoside triphosphate + H2O -> 2,5-Diaminopyrimidine nucleoside triphosphate + Formate + H+ in the cytoplasm. Formamidopyrimidine Nucleoside Triphosphate 7, 8-8, 9-Dihydrolase (EC 3.5.4.16), encoded by AYS76_RS05355.
- 2,5-Diaminopyrimidine nucleoside triphosphate -> 2,5-Diamino-6-(5-triphosphoryl-3,4-trihydroxy-2-oxopentyl)- amino-4-oxopyrimidine in the cytoplasm. GTP 7, 8-8, 9-Dihydrolase (EC 3.5.4.16), encoded by AYS76_RS05355.
- 7,8-dihydroneopterin 3-triphosphate(4-) + H2O -> 2,5-Diamino-6-(5-triphosphoryl-3,4-trihydroxy-2-oxopentyl)- amino-4-oxopyrimidine in the cytoplasm. 2-Amino-4-Hydroxy-6- (Erythro-1, 2, 3-Trihydroxypropyl) Dihydropteridine Triphosphate 7, 8-8, 9-Dihydrolase (EC 3.5.4.16), encoded by AYS76_RS05355.
- 5-Methyltetrahydrofolate + NAD+ <-> 2 H+ + 5,10-Methylenetetrahydrofolate + NADH in the cytoplasm. 5-Methyltetrahydrofolate:NAD+ Oxidoreductase / Ec:1.5.1.20, no gene assigned.

Genes: AYS76_RS07870, WP_001223536.1, 992094.3.382_22.peg, 992094.3.1405_21.peg, 992094.3.378.peg, AYS76_RS06465, 992094.3.1349_13.peg, 992094.3.35_11_19.peg, 992094.3.1563_7.peg, 992094.3.991_7.peg, WP_000636105.1, WP_000570863.1, AYS76_RS00170, AYS76_RS04530, WP_000816529.1, AYS76_RS05965, WP_000889114.1, 992094.3.498.peg, AYS76_RS03605, AYS76_RS05355

Subsystem: Folate metabolism